One subsystem of AGORA2 Enterococcus faecalis B3126, a genome-scale metabolic model of Enterococcus faecalis B3126, version 2.01: 11 reactions and 12 genes.

1. adenylsuccinate lyase, EC 4.3.2.2
   N6-(1,2-Dicarboxyethyl)-AMP <=> AMP + Fumarate  (cytosol)
   Genes: SAU_RS15605

2. adenylosuccinate lyase, EC 4.3.2.2
   (S)-2-[5-Amino-1-(5-phospho-D-ribosyl)imidazole-4-carboxamido]succinate <=> 5-Amino-1-(5-Phospho-D-ribosyl)imidazole-4-carboxamide + Fumarate  (cytosol)
   Genes: SAU_RS15605

3. Phosphoribosylaminoimidazolecarboxamide Formyltransferase, EC 2.1.2.3
   10-Formyltetrahydrofolate + 5-Amino-1-(5-Phospho-D-ribosyl)imidazole-4-carboxamide <=> 5-Formamido-1-(5-phospho-D-ribosyl)imidazole-4-carboxamide + 5,6,7,8-Tetrahydrofolate  (cytosol)
   Genes: 1157364.3.1742_12.peg

4. IMP Cyclohydrolase, EC 2.1.2.3, 3.5.4.10
   H2O + IMP <=> 5-Formamido-1-(5-phospho-D-ribosyl)imidazole-4-carboxamide  (cytosol)
   Genes: 1157364.3.1742_12.peg

5. Glutamine Phosphoribosyldiphosphate Amidotransferase, EC 2.4.2.14
   L-glutamine + H2O + 5-Phospho-alpha-D-ribose 1-diphosphate => L-glutamate + Diphosphate + 5-Phospho-beta-D-ribosylamine  (cytosol)
   Genes: 1157364.3.1745.peg

6. phosphoribosylglycinamide synthetase, EC 6.3.4.13
   ATP + Glycine + 5-Phospho-beta-D-ribosylamine => ADP + N1-(5-Phospho-D-ribosyl)glycinamide + H+ + phosphate  (cytosol)
   Genes: 1157364.3.1741.peg

7. phosphoribosylglycinamide formyltransferase, irreversible, EC 2.1.2.2
   10-Formyltetrahydrofolate + N1-(5-Phospho-D-ribosyl)glycinamide => N2-Formyl-N1-(5-phospho-D-ribosyl)glycinamide + H+ + 5,6,7,8-Tetrahydrofolate  (cytosol)
   Genes: 1157364.3.1743_3.peg

8. Phosphoribosylformylglycinamidine Synthase, EC 6.3.5.3
   ATP + N2-Formyl-N1-(5-phospho-D-ribosyl)glycinamide + L-glutamine + H2O => ADP + 2-(Formamido)-N1-(5-phospho-D-ribosyl)acetamidine + L-glutamate + H+ + phosphate  (cytosol)
   Genes: 1157364.3.1746_5.peg or 1157364.3.1747_6.peg or 1157364.3.1748_7.peg

9. phosphoribosylaminoimidazole synthase, EC 6.3.3.1
   ATP + 2-(Formamido)-N1-(5-phospho-D-ribosyl)acetamidine => ADP + 5-amino-1-(5-phospho-D-ribosyl)imidazole + 2 H+ + phosphate  (cytosol)
   Genes: 1157364.3.1744_8.peg

10. Phosphoribosylaminoimidazole carboxylase, EC 4.1.1.21
   5-amino-1-(5-phospho-D-ribosyl)imidazole + ATP + Bicarbonate => 5-amino-1-(5-phospho-D-ribosyl)imidazole-4-carboxylate + ADP + H+ + phosphate  (cytosol)
   Genes: 1157364.3.1750_9.peg or 1157364.3.2242_15.peg

11. phosphoribosylaminoimidazolesuccinocarboxamide synthase, EC 6.3.2.6
   5-amino-1-(5-phospho-D-ribosyl)imidazole-4-carboxylate + L-aspartate + ATP => (S)-2-[5-Amino-1-(5-phospho-D-ribosyl)imidazole-4-carboxamido]succinate + ADP + H+ + phosphate  (cytosol)
   Genes: 1157364.3.1749_10.peg

Genes: SAU_RS15605, 1157364.3.1742_12.peg, 1157364.3.1750_9.peg, 1157364.3.2242_15.peg, 1157364.3.1743_3.peg, 1157364.3.1745.peg, 1157364.3.1741.peg, 1157364.3.1744_8.peg, 1157364.3.1749_10.peg, 1157364.3.1746_5.peg, 1157364.3.1747_6.peg, 1157364.3.1748_7.peg

Subsystem: Purine synthesis